Base excision repair - Ensifer adhaerens Casida A
KEGG pathway eah03410
Organism: Ensifer adhaerens Casida A (Prokaryotes > Bacteria > Alphaproteobacteria > Ensifer)
Projected from a reference pathway through KEGG orthologs, so not all of it need apply to this organism.
Class: Genetic Information Processing > Replication and repair

Genes:
FA04_18330: endonuclease III [K10773; EC 3.2.2.-, 4.2.99.18]
FA04_15870: uracil-DNA glycosylase [K03648; EC 3.2.2.27]
FA04_02835: A/G-specific adenine glycosylase [K03575; EC 3.2.2.31]
FA04_30860: 3-methyladenine DNA glycosylase [K03652; EC 3.2.2.21]
FA04_19730: DNA-formamidopyrimidine glycosylase [K10563; EC 3.2.2.23, 4.2.99.18]
FA04_14020: DNA-3-methyladenine glycosidase [K01247; EC 3.2.2.21]
FA04_02055: 3-methyladenine DNA glycosylase [K01246; EC 3.2.2.20]
FA04_03825: uracil-DNA glycosylase [K21929; EC 3.2.2.27]
FA04_33790: uracil-DNA glycosylase [K21929; EC 3.2.2.27]
FA04_06425: exodeoxyribonuclease III [K01142; EC 3.1.11.2]
FA04_16990: exodeoxyribonuclease III [K01142; EC 3.1.11.2]
FA04_22875: exodeoxyribonuclease III [K01142; EC 3.1.11.2]
FA04_27800: exodeoxyribonuclease III [K01142; EC 3.1.11.2]
FA04_18450: DNA polymerase I [K02335; EC 2.7.7.7]
FA04_06630: single-stranded-DNA-specific exonuclease RecJ [K07462; EC 3.1.-.-]
FA04_10860: DNA ligase (NAD(+)) LigA [K01972; EC 6.5.1.2]
